SRR9205994.asm1 (Gibbons-Lab/2021_microbiome_course_data): Starch and sucrose metabolism
Organism: an organism or community that the file does not name
6 reactions and 4 genes.
The model file names no subsystems; reactions are grouped by the subsystem or pathway that their identifiers have in BiGG, VMH, KEGG or MetaCyc, so a group may be only a fragment of its pathway.

1. Beta-glucoside kinase
   ATP + Cellobiose + H2O -> ADP + D-Glucose 6-phosphate + D-Glucose + H+  (cytosol)
   Genes: k141_40_101
   MetaNetX MNXR96243

2. Maltose 6  phosphate glucosidase, EC 3.2.1.122
   H2O + Maltose 6'-phosphate <-> D-Glucose 6-phosphate + D-Glucose  (cytosol)
   Rhea 20421, 20422; KEGG R00838, R06115; MetaNetX MNXR101336

3. Alpha glucosidase, EC 3.2.1.20
   H2O + Maltose -> 2 D-Glucose  (cytosol)
   Genes: k141_98_142
   KEGG R00028; MetaNetX MNXR101350

4. MNXR86162
   Maltose + Phosphate -> H2O + Maltose 6'-phosphate  (cytosol)
   Genes: k141_37_241

5. 1 4 alpha glucan branching enzyme  glyg4n   bglyg4n
   Glycogen 4 units linear glucan -> Branching glycogen 4 units  (cytosol)
   Genes: k141_98_26

6. Glycogen debranching enzyme  bglyg4n   glyg4n
   Branching glycogen 4 units -> Glycogen 4 units linear glucan  (cytosol)

Genes: k141_40_101, k141_98_26, k141_98_142, k141_37_241